D-Amino acid metabolism - Helicobacter pylori G27
KEGG pathway hpg00470
Organism: Helicobacter pylori G27 (Prokaryotes > Bacteria > Campylobacterota > Helicobacter)
Derived from the reference map by orthology, which does not show that the pathway is active here.
Class: Metabolism > Metabolism of other amino acids

## Reactions
* L-Alanine <=> D-Alanine (R00401, EC 5.1.1.1). Catalysed by alanine racemase: HPG27_890.
* D-Alanine => D-Alanyl-D-alanine. ATP + 2 D-Alanine <=> ADP + Orthophosphate + D-Alanyl-D-alanine (R01150, EC 6.3.2.4). Catalysed by D-alanine-D-alanine ligase: HPG27_694.
* D-Glutamate => UDP-N-acetylmuramoyl-L-alanyl-D-glutamate. ATP + UDP-N-acetylmuramoyl-L-alanine + D-Glutamate <=> ADP + Orthophosphate + UDP-N-acetylmuramoyl-L-alanyl-D-glutamate (R02783, EC 6.3.2.9). Catalysed by UDP-N-acetylmuramoylalanine--D-glutamate ligase: HPG27_454.
* L-Glutamate <=> D-Glutamate (R00260, EC 5.1.1.3). Catalysed by glutamate racemase: HPG27_509.
* D-Phenylalanine => Phenylpyruvate. D-Phenylalanine + H2O + Quinone <=> Phenylpyruvate + Ammonia + Hydroquinone (R01374, EC 1.4.5.1). Catalysed by D-amino-acid dehydrogenase: HPG27_892.
* LL-2,6-Diaminoheptanedioate <=> meso-2,6-Diaminoheptanedioate (R02735, EC 5.1.1.7). Catalysed by diaminopimelate epimerase: HPG27_525.
* meso-2,6-Diaminoheptanedioate => L-Lysine. meso-2,6-Diaminoheptanedioate <=> L-Lysine + CO2 (R00451, EC 4.1.1.20). Catalysed by diaminopimelate decarboxylase: HPG27_269.
